EMBL GEMs Lactococcus lactis subsp lactis Il1403 IL1403: Starch and sucrose metabolism
Organism: Lactococcus lactis subsp lactis Il1403 IL1403
3 reactions and 4 genes.
The model file names no subsystems; reactions are grouped by the subsystem or pathway that their identifiers have in BiGG, VMH, KEGG or MetaCyc, so a group may be only a fragment of its pathway.

1. Beta-glucoside kinase (BGLK)
   ATP + H2O + Cellobiose => ADP + D-Glucose 6-phosphate + D-Glucose + H+  (cytosol)
   Genes: NP_267644.1

2. Alpha glucosidase (MALT), EC 3.2.1.20
   H2O + Maltose => 2 D-Glucose  (cytosol)
   Genes: NP_267834.1 or NP_267837.1

3. Maltose phosphorylase (MPL), EC 2.4.1.8
   Maltose + Phosphate => D-Glucose + Beta D Glucose 1 phosphate  (cytosol)
   Genes: NP_267833.1

Genes: NP_267644.1, NP_267834.1, NP_267837.1, NP_267833.1